654.213 (emmamglass/ProbioticsAndWomensHealth): Monoterpenoid biosynthesis
Organism: Aeromonas veronii
4 reactions and 1 gene.
The model file names no subsystems; reactions are grouped by the subsystem or pathway that their identifiers have in BiGG, VMH, KEGG or MetaCyc, so a group may be only a fragment of its pathway.

- NADPH + O2 + H+ + Limonene => (-)-trans-Carveol + H2O + NADP in the cytosol. (-)-Limonene,NADPH:oxygen oxidoreductase (6-hydroxylating) (EC 1.14.13.48), encoded by ag:AAC25032.
- NADP + (-)-trans-Carveol <=> Carvol + NADPH + H+ in the cytosol. Carveol Dehydrogenase (EC 1.1.1.243), encoded by ag:AAC25032.
- NADPH + O2 + H+ + Limonene => Perillyl alcohol + H2O + NADP in the cytosol. (-)-Limonene,NADPH:oxygen oxidoreductase (7-hydroxylating) (EC 1.14.13.49), encoded by ag:AAC25032.
- H2O + Geranyldiphosphate <=> Fenchyl alcohol + PPi + H+ in the cytosol. Geranyl-Diphosphate Diphosphate-Lyase [Cyclizing, (-)-Endo-Fenchol-Forming] (EC 4.2.3.10), no gene assigned.